Pathway: Sulfur cycle - Metallosphaera sedula MJ1HA
KEGG pathway memj01320
Organism: Metallosphaera sedula MJ1HA (Prokaryotes > Archaea > Thermoproteota > Metallosphaera)
Genes are placed on KEGG's reference pathway by orthology. The organism may not use every step.
Class: Pathway map

Sulfur is one of the six most common chemical elements CHNOPS that constitute living organisms. This map shows a biogeochemical cycle of sulfur compounds and how different microorganisms are responsible for chemical transformations under different environments including atmospheric, hydrospheric and lithospheric environments. Details of chemical reactions and responsible enzymes are shown in map00920 for Sulfur metabolism. Here chemical transformations are represented by KEGG modules, including sulfur reduction from elemental sulfur to hydrogen sulfide by sulfur-reducing bacteria and archaea, sulfide oxidation from hydrogen sulfide to elemental sulfur by sulfur-oxidizing phototrophs, sulfur oxidataion from thiosulfate to sulfate by sulfur-oxidizing chemotrophs, dissimilatory sulfate reduction by sulfate-reducing bacteria and archaea, and assimilatory sulfate reduction by both prokaryotes and eukaryotes excluding animals.

Reactions:
  Tetrathionate => Sulfur + Thiosulfate + Sulfate. Tetrathionate + H2O <=> Thiosulfate + Sulfur + Sulfate + H+ (R13400, EC 3.12.1.-). Catalysed by tetrathionate hydrolase: MJ1HA_0922.
  Links Hydrogen sulfide and Sulfur. Hydrogen sulfide + NAD+ <=> Sulfur + NADH + H+ (R10419, EC 1.8.1.18). Catalysed by CoA-dependent NAD(P)H sulfur oxidoreductase: MJ1HA_2351.
  Links Hydrogen sulfide and Sulfur. Hydrogen sulfide + NADP+ <=> Sulfur + NADPH + H+ (R10438, EC 1.8.1.18). Catalysed by CoA-dependent NAD(P)H sulfur oxidoreductase: MJ1HA_2351.

Other genes on the map:
  MJ1HA_1000: assimilatory ferredoxin-dependent nitrite reductase [K00392; EC 1.8.7.1]
  MJ1HA_0458: thiosulfate dehydrogenase [quinone] small subunit [K16936; EC 1.8.5.2]
  MJ1HA_0457: thiosulfate dehydrogenase [quinone] large subunit [K16937; EC 1.8.5.2]

Modules complete in this genome:
  Sulfur oxidation, tetrathionate intermediate (S4I) pathway, thiosulfate => sulfur + sulfate + thiosulfate (M00984)
  Sulfur reduction, sulfur => sulfide (M00986)
